De Novo Triacylglycerol Biosynthesis TG(20:1(11Z)/14:0/18:2(9Z,12Z)) (SMP0155258)

Organism: Bos taurus
Category: Metabolite Pathway / Metabolic
Propagated by homology from SMP0022570

Description
A triglyceride (TG, triacylglycerol, TAG, or triacylglyceride) is an ester derived from glycerol and three fatty acids. Triglycerides are the main constituents of body fat in humans and other animals, as well as vegetable fat. They are also present in the blood to enable the bidirectional transference of adipose fat and blood glucose from the liver, and are a major component of human skin oils. (Wikipedia) De novo biosynthesis of triglycerides is also known as the phosphatidic acid pathway, and it is mainly associated with the liver and adipose tissue. All membrane-localized enzymes are coloured dark green in the image. First, dihydroxyacetone phosphate (or glycerone phosphate) from glycolysis is used by the cytosolic enzyme glycerol-3-phosphate dehydrogenase [NAD(+)] to synthesize sn-glycerol 3-phosphate. Second, the mitochondrial outer membrane enzyme glycerol-3-phosphate acyltransferase esterifies an acyl-group to the sn-1 position of sn-glycerol 3-phosphate to form 1-acyl-sn-glycerol 3-phosphate (lysophosphatidic acid or LPA). The next three steps are localized to the endoplasmic reticulum membrane. The enzyme 1-acyl-sn-glycerol-3-phosphate acyltransferase converts LPA into phosphatidic acid (1,2-diacyl-sn-glycerol 3-phosphate) by esterifying an acyl-group to the sn-2 position of the glycerol backbone. Next, magnesium-dependent phosphatidate phosphatase catalyzes the conversion of phosphatidic acid into diacylglycerol. Last, the enzyme diacylglycerol O-acyltransferase synthesizes triacylglycerol from diacylglycerol and a fatty acyl-CoA.

Reactions among these elements
1. Dihydroxyacetone phosphate + NADH => Glycerol 3-phosphate + NAD; catalysed by Glycerol-3-phosphate dehydrogenase [NAD(+)], cytoplasmic (GPD1)
2. Gondoyl-CoA + Glycerol 3-phosphate => Coenzyme A + LysoPA(20:1(11Z)/0:0); catalysed by Glycerol-3-phosphate acyltransferase (GNPAT)
3. LysoPA(20:1(11Z)/0:0) + Tetradecanoyl-CoA  => Coenzyme A + PA(20:1(11Z)/14:0); catalysed by 1-Acyl-sn-glycerol-3-phosphate acyltransferase
4. PA(20:1(11Z)/14:0) + Water => DG(20:1(11Z)/14:0/0:0) + Phosphate; catalysed by Phosphatidate phosphatase
5. DG(20:1(11Z)/14:0/0:0) + Linoleoyl-CoA => TG(20:1(11Z)/14:0/18:2(9Z,12Z)) + Coenzyme A; catalysed by Diacylglycerol O-acyltransferase

Proteins
Glycerol-3-phosphate dehydrogenase [NAD(+)], cytoplasmic (GPD1, Q5EA88)

Metabolites
Coenzyme A; DG(20:1(11Z)/14:0/0:0); Dihydroxyacetone phosphate; Glycerol 3-phosphate; Gondoyl-CoA; Hydrogen Ion; Linoleoyl-CoA; LysoPA(20:1(11Z)/0:0); NAD; NADH; PA(20:1(11Z)/14:0); Phosphate; Tetradecanoyl-CoA ; TG(20:1(11Z)/14:0/18:2(9Z,12Z)); Water

References
PMID 16305752, PMID 16276094, PMID 11860120, PMID 19393038, PMID 11827942, PMID 12077321